One subsystem of 1249654.3 (emmamglass/PATHGENN), a genome-scale metabolic model of Ehrlichia chaffeensis str. Osceola: 4 reactions and 2 genes.
The model file names no subsystems; reactions are grouped by the subsystem or pathway that their identifiers have in BiGG, VMH, KEGG or MetaCyc, so a group may be only a fragment of its pathway.
Identifiers like myt:MYE_00095 are KEGG genes, often of other species, which seem to stand in for this genome's matching genes.

1. 2-phenyl-1,3-propanediol monocarbamate:NAD+ oxidoreductase, EC 1.1.1.1
   2-Phenyl-1,3-propanediol monocarbamate + NAD ⇌ 3-Carbamoyl-2-phenylpropionaldehyde + NADH + H+  (cytosol)
   Genes: myt:MYE_00095

2. 4-hydroxy-5-phenyltetrahydro-1,3-oxazin-2-one:NAD+ oxidoreductase, EC 1.1.1.1
   4-Hydroxy-5-phenyltetrahydro-1,3-oxazin-2-one + NAD → 5-Phenyl-1,3-oxazinane-2,4-dione + NADH + H+  (cytosol)
   Genes: myt:MYE_00095

3. alcophosphamide:NAD+ oxidoreductase, EC 1.1.1.1
   Aldophosphamide + NADH + H+ ⇌ Alcophosphamide + NAD  (cytosol)
   Genes: myt:MYE_00095

4. 4-Glutathionyl Cyclophosphamide Hydrolase, EC 2.5.1.18
   GSH + Aldophosphamide ⇌ 4-Glutathionyl cyclophosphamide + H2O  (cytosol)
   Genes: ech:ECH_0847

Genes: myt:MYE_00095, ech:ECH_0847

Subsystem: Drug metabolism - cytochrome P450